One subsystem of Path2Models BMID000000142672, a genome-scale metabolic model of Sinorhizobium meliloti Rm41: 24 reactions and 28 genes.
The model assigns no subsystems; reactions are grouped by the KEGG pathway of their KEGG reaction, so a group may be only a fragment of its pathway. Arrows are two-way because the pipeline did not curate directions.

- H2O + citraconate(2-) <=> D-erythro-3-methylmalate(2-) in the intracellular. R03898 (EC 4.2.1.35), encoded by BN406_02977 or BN406_03006.
- NADH(2-) + CO(2) + 2-oxobutanoate <=> D-erythro-3-methylmalate(2-) + NAD(+) in the intracellular. (2R,3S)-3-methylmalate:NAD+ oxidoreductase (EC 1.1.1.85, 1.1.1.n5), encoded by BN406_03106.
- H(+) + NADH(2-) + (2S)-2-isopropyl-3-oxosuccinate(2-) <=> NAD(+) + (2R,3S)-3-isopropylmalate(2-) in the intracellular. 3-Isopropylmalate:NAD+ oxidoreductase (EC 1.1.1.85), encoded by BN406_03106.
- (2R,3S)-3-isopropylmalate(2-) <=> 2-isopropylmaleate(2-) + H2O in the intracellular. 3-Isopropylmalate hydro-lyase (EC 4.2.1.33), encoded by BN406_02977 or BN406_03006.
- (2S)-2-isopropylmalate(2-) <=> 2-isopropylmaleate(2-) + H2O in the intracellular. 2-Isopropylmalate hydro-lyase (EC 4.2.1.33), encoded by BN406_02977 or BN406_03006.
- H(+) + NADH(2-) + NH4(+) + 4-methyl-2-oxopentanoate <=> L-leucine zwitterion + H2O + NAD(+) in the intracellular. L-leucine:NAD+ oxidoreductase (deaminating) (EC 1.4.1.9), encoded by BN406_00628 or BN406_03352 or BN406_06694.
- 4-methyl-2-oxopentanoate + L-glutamate <=> L-leucine zwitterion + 2-oxoglutarate in the intracellular. L-Leucine:2-oxoglutarate aminotransferase (EC 2.6.1.42, 2.6.1.6, 2.6.1.67), encoded by BN406_00628 or BN406_03352 or BN406_06694.
- 3-methyl-2-oxobutanoate + L-glutamate <=> L-valine zwitterion + 2-oxoglutarate in the intracellular. L-Valine:2-oxoglutarate aminotransferase (EC 2.6.1.42, 2.6.1.6), encoded by BN406_00628 or BN406_03352 or BN406_06694.
- 2-oxoglutarate + L-isoleucine zwitterion <=> (S)-3-methyl-2-oxovalerate + L-glutamate in the intracellular. L-Isoleucine:2-oxoglutarate aminotransferase (EC 2.6.1.42, 2.6.1.67), encoded by BN406_00628 or BN406_03352 or BN406_06694.
- H2O + (S)-3-methyl-2-oxovalerate <=> (2R,3R)-2,3-dihydroxy-3-methylpentanoate in the intracellular. (R)-2,3-Dihydroxy-3-methylpentanoate hydro-lyase (EC 4.2.1.9), encoded by BN406_00476 or BN406_02684 or BN406_03242 or BN406_04950 or BN406_05490 or BN406_06541.
- H(+) + (R)-3-hydroxy-3-methyl-2-oxopentanoate + NADPH <=> (2R,3R)-2,3-dihydroxy-3-methylpentanoate + NADP(+) in the intracellular. (R)-2,3-Dihydroxy-3-methylpentanoate:NADP+ oxidoreductase (isomerizing) (EC 1.1.1.86), encoded by BN406_01888.
- H(+) + 3-hydroxy-3-methyl-2-oxobutanoate + NADPH <=> NADP(+) + 2,3-dihydroxy-3-methylbutanoate in the intracellular. (R)-2,3-Dihydroxy-3-methylbutanoate:NADP+ oxidoreductase (isomerizing) (EC 1.1.1.86), encoded by BN406_01888.
- 2,3-dihydroxy-3-methylbutanoate <=> H2O + 3-methyl-2-oxobutanoate in the intracellular. 2,3-Dihydroxy-3-methylbutanoate hydro-lyase (EC 4.2.1.9), encoded by BN406_00476 or BN406_02684 or BN406_03242 or BN406_04950 or BN406_05490 or BN406_06541.
- H2O + acetyl-CoA(4-) + 3-methyl-2-oxobutanoate <=> H(+) + CoA + (2S)-2-isopropylmalate(2-) in the intracellular. acetyl-CoA:3-methyl-2-oxobutanoate C-acetyltransferase (thioester-hydrolysing, carboxymethyl-forming) (EC 2.3.3.13, 4.1.3.12), encoded by BN406_00852 or BN406_02230.
- 3-methyl-2-oxobutanoate + L-alanine zwitterion <=> L-valine zwitterion + pyruvate in the intracellular. L-Valine:pyruvate aminotransferase (EC 2.6.1.66), encoded by BN406_00628 or BN406_03352 or BN406_06694.
- H(+) + 2-oxobutanoate + pyruvate <=> (S)-2-hydroxy-2-ethyl-3-oxobutanoate + CO(2) in the intracellular. pyruvate:2-oxobutanoate acetaldehydetransferase (decarboxylating) (EC 2.2.1.6, 4.1.3.18), encoded by BN406_00202 or BN406_01935 or BN406_01936 or BN406_02029 or BN406_03706 or BN406_03874 or BN406_04001.
- (S)-2-hydroxy-2-ethyl-3-oxobutanoate <=> (R)-3-hydroxy-3-methyl-2-oxopentanoate in the intracellular. (S)-2-Aceto-2-hydroxybutanoate:NADP+ oxidoreductase (isomerizing) (EC 1.1.1.86, 5.4.99.3), encoded by BN406_01888.
- H(+) + 2 pyruvate <=> CO(2) + 2-acetyllactate in the intracellular. pyruvate:pyruvate acetaldehydetransferase (decarboxylating) (EC 2.2.1.6, 4.1.3.18), encoded by BN406_00202 or BN406_01935 or BN406_01936 or BN406_02029 or BN406_03706 or BN406_03874 or BN406_04001.
- 3-hydroxy-3-methyl-2-oxobutanoate <=> 2-acetyllactate in the intracellular. 2-Acetolactate methylmutase (EC 1.1.1.86, 5.4.99.3), encoded by BN406_01888.
- H(+) + (2S)-2-isopropyl-3-oxosuccinate(2-) <=> CO(2) + 4-methyl-2-oxopentanoate in the intracellular. R01652 (EC 1.1.1.85), encoded by BN406_03106.
- H(+) + NADH(2-) + NH4(+) + 3-methyl-2-oxobutanoate <=> L-valine zwitterion + H2O + NAD(+) in the intracellular. L-Valine:NAD+ oxidoreductase(deaminating) (EC 1.4.1.23, 1.4.1.9), encoded by BN406_00628 or BN406_03352 or BN406_06694.
- H2O + L-isoleucine zwitterion + NAD(+) <=> H(+) + NADH(2-) + NH4(+) + (S)-3-methyl-2-oxovalerate in the intracellular. L-Isoleucine:NAD+ oxidoreductase(deaminating) (EC 1.4.1.9), encoded by BN406_00628 or BN406_03352 or BN406_06694.
- NH4(+) + 2-oxobutanoate <=> L-threonine zwitterion in the intracellular. L-threonine ammonia-lyase (2-oxobutanoate-forming) (EC 4.3.1.19), encoded by BN406_01366 or BN406_04018 or BN406_04773 or BN406_06242 or BN406_06781 or BN406_06799.
- H2O + citraconate(2-) <=> D-citramalate(2-) in the intracellular. (R)-2-Methylmalate hydro-lyase (EC 4.2.1.35), encoded by BN406_02977 or BN406_03006.

Subsystem: Valine, leucine and isoleucine biosynthesis